# Fatty acid biosynthesis - Halorubrum sp. BOL3-1
KEGG pathway halb00061
Organism: Halorubrum sp. BOL3-1 (Prokaryotes > Archaea > Methanobacteriota > Halorubrum)
The steps and any description are KEGG's general ones. This genome's genes are matched to them by orthology.
Class: Metabolism > Lipid metabolism

[Reactions]
* Acetoacetyl-[acp] <=> (3R)-3-Hydroxybutanoyl-[acyl-carrier protein]. (3R)-3-Hydroxybutanoyl-[acyl-carrier protein] + NADP+ <=> Acetoacetyl-[acp] + NADPH + H+ (R04533, EC 1.1.1.100). Catalysed by 3-oxoacyl-[acyl-carrier protein] reductase: EKH57_14615, EKH57_01895.
* 3-Oxohexanoyl-[acp] <=> (3R)-3-Hydroxyhexanoyl-[acyl-carrier protein]. (3R)-3-Hydroxyhexanoyl-[acyl-carrier protein] + NADP+ <=> 3-Oxohexanoyl-[acp] + NADPH + H+ (R04953, EC 1.1.1.100). Catalysed by 3-oxoacyl-[acyl-carrier protein] reductase: EKH57_14615, EKH57_01895.
* 3-Oxooctanoyl-[acp] <=> (3R)-3-Hydroxyoctanoyl-[acyl-carrier protein]. (3R)-3-Hydroxyoctanoyl-[acyl-carrier protein] + NADP+ <=> 3-Oxooctanoyl-[acp] + NADPH + H+ (R04536, EC 1.1.1.100). Catalysed by 3-oxoacyl-[acyl-carrier protein] reductase: EKH57_14615, EKH57_01895.
* 3-Oxodecanoyl-[acp] <=> (3R)-3-Hydroxydecanoyl-[acyl-carrier protein]. (3R)-3-Hydroxydecanoyl-[acyl-carrier protein] + NADP+ <=> 3-Oxodecanoyl-[acp] + NADPH (R04534, EC 1.1.1.100). Catalysed by 3-oxoacyl-[acyl-carrier protein] reductase: EKH57_14615, EKH57_01895.
* 3-Oxododecanoyl-[acp] <=> (3R)-3-Hydroxydodecanoyl-[acyl-carrier protein]. (3R)-3-Hydroxydodecanoyl-[acyl-carrier protein] + NADP+ <=> 3-Oxododecanoyl-[acp] + NADPH + H+ (R04964, EC 1.1.1.100). Catalysed by 3-oxoacyl-[acyl-carrier protein] reductase: EKH57_14615, EKH57_01895.
* 3-Oxotetradecanoyl-[acp] <=> (3R)-3-Hydroxytetradecanoyl-[acyl-carrier protein]. (3R)-3-Hydroxytetradecanoyl-[acyl-carrier protein] + NADP+ <=> 3-Oxotetradecanoyl-[acp] + NADPH + H+ (R04566, EC 1.1.1.100). Catalysed by 3-oxoacyl-[acyl-carrier protein] reductase: EKH57_14615, EKH57_01895.
* 3-Oxohexadecanoyl-[acp] <=> (3R)-3-Hydroxypalmitoyl-[acyl-carrier protein]. (3R)-3-Hydroxypalmitoyl-[acyl-carrier protein] + NADP+ <=> 3-Oxohexadecanoyl-[acp] + NADPH + H+ (R04543, EC 1.1.1.100). Catalysed by 3-oxoacyl-[acyl-carrier protein] reductase: EKH57_14615, EKH57_01895.
* Acetyl-CoA <=> Malonyl-CoA. ATP + Acetyl-CoA + HCO3- <=> ADP + Orthophosphate + Malonyl-CoA (R00742, EC 6.4.1.2). Catalysed by acetyl-CoA/propionyl-CoA/long-chain acyl-CoA carboxylase, biotin carboxylase, biotin carboxyl carrier protein: EKH57_12375.
* Acetyl-CoA + Malonyl-[acyl-carrier protein] => Acetoacetyl-[acp]. Acetyl-CoA + Malonyl-[acyl-carrier protein] <=> Acetoacetyl-[acp] + CoA + CO2 (R10707, EC 2.3.1.180). Catalysed by 3-oxoacyl-[acyl-carrier-protein] synthase III: EKH57_01960.
* Hexadecanoic acid => Palmitoyl-CoA. ATP + Hexadecanoic acid + CoA <=> AMP + Palmitoyl-CoA + Diphosphate (R01280, EC 6.2.1.3). Catalysed by long-chain-fatty-acid---CoA ligase: EKH57_03275.
* 3-Oxoacyl-[acyl-carrier protein] <=> (3R)-3-Hydroxyacyl-[acyl-carrier protein]. (3R)-3-Hydroxyacyl-[acyl-carrier protein] + NADP+ <=> 3-Oxoacyl-[acyl-carrier protein] + NADPH + H+ (R02767, EC 1.1.1.100). Catalysed by 3-oxoacyl-[acyl-carrier protein] reductase: EKH57_14615, EKH57_01895.
* 3-Oxostearoyl-[acp] <=> (3R)-3-Hydroxyoctadecanoyl-[acyl-carrier protein]. 3-Oxostearoyl-[acp] + NADPH + H+ <=> (3R)-3-Hydroxyoctadecanoyl-[acyl-carrier protein] + NADP+ (R07763, EC 1.1.1.100). Catalysed by 3-oxoacyl-[acyl-carrier protein] reductase: EKH57_14615, EKH57_01895.
* Long-chain fatty acid => Long-chain acyl-CoA. ATP + Long-chain fatty acid + CoA <=> AMP + Diphosphate + Long-chain acyl-CoA (R00390, EC 6.2.1.3). Catalysed by long-chain-fatty-acid---CoA ligase: EKH57_03275.

[Modules complete in this genome]
* beta-Oxidation, acyl-CoA synthesis (M00086)
